# Metabolic pathways - Arvicanthis niloticus (African grass rat) (part 7 of 14)
KEGG pathway anu01100
Organism: Arvicanthis niloticus (African grass rat) (Eukaryotes > Animals > Mammals > Rodents)
The steps and any description are KEGG's general ones. This genome's genes are matched to them by orthology.

[Further reactions]
- Dodecanoyl-[acyl-carrier protein] <=> Dodecanoic acid. Dodecanoyl-[acyl-carrier protein] + H2O <=> Acyl-carrier protein + Dodecanoic acid (R04014, EC 3.1.2.21). Catalysed by medium-chain acyl-[acyl-carrier-protein] hydrolase: Olah (117714040).
- Uridine <=> alpha-D-Ribose 1-phosphate. Uridine + Orthophosphate <=> Uracil + alpha-D-Ribose 1-phosphate (R01876, EC 2.4.2.3). Catalysed by uridine phosphorylase: Upp2 (117704407), Upp1 (117712781).
- Riboflavin <=> FMN. ATP + Riboflavin <=> ADP + FMN (R00549, EC 2.7.1.26). Catalysed by riboflavin kinase: Rfk (117693822).
- FMN <=> FAD. ATP + FMN <=> Diphosphate + FAD (R00161, EC 2.7.7.2). Catalysed by FAD synthetase: Flad1 (117707306).
- 5-Methoxy-2-methyl-3-(all-trans-polyprenyl)benzene-1,4-diol <=> 3-Demethylubiquinol. 5-Methoxy-2-methyl-3-(all-trans-polyprenyl)benzene-1,4-diol + Reduced acceptor + Oxygen <=> 3-Demethylubiquinol + Acceptor + H2O (R12067, EC 1.14.99.60). Catalysed by 3-demethoxyubiquinol 3-hydroxylase: Coq7.
- L-Cystathionine <=> L-Homocysteine. L-Cystathionine + H2O <=> L-Homocysteine + Ammonia + Pyruvate (R01286, EC 4.4.1.13). Catalysed by kynurenine---oxoglutarate transaminase / cysteine-S-conjugate beta-lyase / glutamine---phenylpyruvate transaminase: Kyat1 (117703586), Kyat3 (117707897).
- L-Homocysteine <=> L-Methionine. 5-Methyltetrahydrofolate + L-Homocysteine <=> Tetrahydrofolate + L-Methionine (R00946, EC 2.1.1.13). Catalysed by 5-methyltetrahydrofolate--homocysteine methyltransferase: Mtr (117714145).
- Cob(II)yrinate a,c diamide <=> Adenosyl cobyrinate a,c diamide. 2 ATP + 2 Cob(II)yrinate a,c diamide + [Reduced NADPH---hemoprotein reductase] <=> 2 Triphosphate + 2 Adenosyl cobyrinate a,c diamide + [Oxidized NADPH---hemoprotein reductase] (R12184, EC 2.5.1.17). Catalysed by cob(I)alamin adenosyltransferase: Mmab (143437597).
- 5-Carboxy-2-pentenoyl-CoA <=> (3S)-3-Hydroxyadipyl-CoA. 5-Carboxy-2-pentenoyl-CoA + H2O <=> (3S)-3-Hydroxyadipyl-CoA (R06942, EC 4.2.1.17). Catalysed by enoyl-CoA hydratase: Echs1; enoyl-CoA hydratase / 3-hydroxyacyl-CoA dehydrogenase / 3,2-trans-enoyl-CoA isomerase: 117702132, Ehhadh; enoyl-CoA hydratase / long-chain 3-hydroxyacyl-CoA dehydrogenase: Hadha.
- (3S)-3-Hydroxyadipyl-CoA <=> 3-Oxoadipyl-CoA. (3S)-3-Hydroxyadipyl-CoA + NAD+ <=> 3-Oxoadipyl-CoA + NADH + H+ (R06941, EC 1.1.1.35). Catalysed by enoyl-CoA hydratase / 3-hydroxyacyl-CoA dehydrogenase / 3,2-trans-enoyl-CoA isomerase: 117702132, Ehhadh.
- D-Fructose 6-phosphate <=> D-Mannose 6-phosphate. D-Mannose 6-phosphate <=> D-Fructose 6-phosphate (R00772, EC 5.3.1.8). Catalysed by mannose-6-phosphate isomerase: Mpi (117698976), Mpi (143439343).
- L-Galactose <=> L-Galactono-1,4-lactone. L-Galactose + NAD+ <=> L-Galactono-1,4-lactone + NADH + H+ (R07675, EC 1.1.1.122). Catalysed by D-threo-aldose 1-dehydrogenase: Hsd17b14 (117694174).
- Oxaloacetate <=> L-Aspartate. L-Aspartate + 2-Oxoglutarate <=> Oxaloacetate + L-Glutamate (R00355, EC 2.6.1.1). Catalysed by aspartate aminotransferase, cytoplasmic: 117694632, Got1, Got1l1; aspartate aminotransferase, mitochondrial: Got2.
- Pyruvate <=> L-Alanine. L-Alanine + 2-Oxoglutarate <=> Pyruvate + L-Glutamate (R00258, EC 2.6.1.2). Catalysed by alanine transaminase: Gpt (117718440), Gpt2 (117723282).
- L-Glutamate <=> N-Acetyl-L-glutamate. Acetyl-CoA + L-Glutamate <=> CoA + N-Acetyl-L-glutamate (R00259, EC 2.3.1.1). Catalysed by N-acetylglutamate synthase: Nags (117711497).
- Acetate <=> Acetyl-CoA. ATP + Acetate + CoA <=> AMP + Diphosphate + Acetyl-CoA (R00235, EC 6.2.1.1). Catalysed by acetyl-CoA synthetase: Acss2 (117702919), Acss1 (117703464).
- 2-Amino-3-carboxymuconate semialdehyde <=> 2-Aminomuconate semialdehyde. 2-Amino-3-carboxymuconate semialdehyde <=> 2-Aminomuconate semialdehyde + CO2 (R04323, EC 4.1.1.45). Catalysed by aminocarboxymuconate-semialdehyde decarboxylase: Acmsd (117715981).
- 2-Oxo-3-hydroxy-4-phosphobutanoate <=> O-Phospho-4-hydroxy-L-threonine. O-Phospho-4-hydroxy-L-threonine + 2-Oxoglutarate <=> 2-Oxo-3-hydroxy-4-phosphobutanoate + L-Glutamate (R05085, EC 2.6.1.52). Catalysed by phosphoserine aminotransferase: 117703679, Psat1.
- Pyridoxine phosphate <=> Pyridoxal phosphate. Pyridoxine phosphate + Oxygen <=> Hydrogen peroxide + Pyridoxal phosphate (R00278, EC 1.4.3.5). Catalysed by pyridoxamine 5'-phosphate oxidase: Pnpo (117710537).
- Thiamin monophosphate <=> Thiamine. Thiamin monophosphate + H2O <=> Thiamine + Orthophosphate (R02135, EC 3.1.3.1, 3.1.3.2). Catalysed by alkaline phosphatase: Alpl, 117722459, 117722466, 117722496, 117722515; low molecular weight phosphotyrosine protein phosphatase: 117694529, Acp1 (117716968).
- Thiamine <=> Thiamin diphosphate. ATP + Thiamine <=> AMP + Thiamin diphosphate (R00619, EC 2.7.6.2). Catalysed by thiamine pyrophosphokinase: Tpk1 (117720715).
- L-Tryptophan <=> Tryptamine. L-Tryptophan <=> Tryptamine + CO2 (R00685, EC 4.1.1.105, 4.1.1.28). Catalysed by aromatic-L-amino-acid/L-tryptophan decarboxylase: Ddc.
- 2-trans,6-trans-Farnesal <=> Farnesoic acid. 2-trans,6-trans-Farnesal + NAD+ + H2O <=> Farnesoic acid + NADH + H+ (R08146, EC 1.2.1.3). Catalysed by aldehyde dehydrogenase (NAD+): Aldh2, Aldh1b1, Aldh3a2.
- L-Threonine <=> 2-Oxobutanoate. L-Threonine <=> 2-Oxobutanoate + Ammonia (R00996, EC 4.3.1.19). Catalysed by L-serine/L-threonine ammonia-lyase: Sds (117697915), Sdsl (117698162), Sdsl (143437680), Sds (143437682).
- L-Cystathionine <=> L-Cysteine. L-Cystathionine + H2O <=> L-Cysteine + Ammonia + 2-Oxobutanoate (R01001, EC 4.4.1.1). Catalysed by cystathionine gamma-lyase: Cth (117707093).
- L-Tyrosine <=> Tyramine. L-Tyrosine <=> Tyramine + CO2 (R00736, EC 4.1.1.28). Catalysed by aromatic-L-amino-acid/L-tryptophan decarboxylase: Ddc.
- Ammonia <=> L-Glutamine. ATP + L-Glutamate + Ammonia <=> ADP + Orthophosphate + L-Glutamine (R00253, EC 6.3.1.2). Catalysed by glutamine synthetase: Glul (117716160).
- (2R)-3-Sulfolactate <=> 3-Sulfopyruvate. (2R)-3-Sulfolactate + NAD+ <=> 3-Sulfopyruvate + NADH + H+ (R07136, EC 1.1.1.37). Catalysed by malate dehydrogenase: Mdh1; malate dehydrogenase: Mdh2.
- N-Acetylornithine <=> L-Ornithine. N-Acetylornithine + H2O <=> Acetate + L-Ornithine (R00669, EC 3.5.1.14). Catalysed by aminoacylase: Acy1 (117693324).
- L-Aspartate <=> beta-Alanine. L-Aspartate <=> beta-Alanine + CO2 (R00489, EC 4.1.1.11, 4.1.1.15). Catalysed by glutamate decarboxylase: Gad1, Gad2; sulfinoalanine decarboxylase / aspartate 1-decarboxylase: Gadl1 (117693557), 117702298, Csad (117718558).
- Acetoacetate <=> (R)-3-Hydroxybutanoate. (R)-3-Hydroxybutanoate + NAD+ <=> Acetoacetate + NADH + H+ (R01361, EC 1.1.1.30). Catalysed by 3-hydroxybutyrate dehydrogenase: Bdh1 (117717787).
- Sarcosine <=> Glycine. Sarcosine + H2O + Oxygen <=> Glycine + Formaldehyde + Hydrogen peroxide (R00610, EC 1.5.3.1). Catalysed by sarcosine oxidase / L-pipecolate oxidase: Pipox (117710853).
- L-Serine <=> Pyruvate. L-Serine <=> Pyruvate + Ammonia (R00220, EC 4.3.1.17, 4.3.1.19). Catalysed by L-serine/L-threonine ammonia-lyase: Sds, Sdsl.
- Spermine <=> 3-Aminopropanal. Spermine + Oxygen + H2O <=> Spermidine + 3-Aminopropanal + Hydrogen peroxide (R09076, EC 1.5.3.16). Catalysed by spermine oxidase: Smox (117703927).
- 3-Aminopropanal <=> beta-Alanine. 3-Aminopropanal + NAD+ + H2O <=> beta-Alanine + NADH + H+ (R00904, EC 1.2.1.3, 1.2.1.5). Catalysed by aldehyde dehydrogenase (NAD+): Aldh2, Aldh1b1, Aldh3a2; aldehyde dehydrogenase (NAD(P)+): Aldh3b1 (117699232), Aldh3a1 (117710473), 117714070, 117719884; aldehyde dehydrogenase family 9 member A1: Aldh9a1; aldehyde dehydrogenase family 7 member A1: Aldh7a1.
- Caffeine <=> 1,7-Dimethylxanthine. Caffeine + NADPH + Oxygen + H+ <=> 1,7-Dimethylxanthine + NADP+ + Formaldehyde + H2O (R07939, EC 1.14.14.1). Catalysed by cytochrome P450 family 1 subfamily A2: 117698970, Cyp1a2 (143439338).
- dTDP-glucose <=> dTDP-4-oxo-6-deoxy-D-glucose. dTDP-glucose <=> dTDP-4-oxo-6-deoxy-D-glucose + H2O (R06513, EC 4.2.1.46). Catalysed by dTDP-glucose 4,6-dehydratase: Tgds (117705761).
- N-Acetyl-alpha-D-galactosamine 1-phosphate <=> UDP-N-acetyl-D-galactosamine. UTP + N-Acetyl-alpha-D-galactosamine 1-phosphate <=> Diphosphate + UDP-N-acetyl-D-galactosamine (R10183, EC 2.7.7.83). Catalysed by UDP-N-acetylglucosamine/UDP-N-acetylgalactosamine diphosphorylase: Uap1l1, Uap1.
- Glycerone <=> Glycerone phosphate. ATP + Glycerone <=> ADP + Glycerone phosphate (R01011, EC 2.7.1.29). Catalysed by triose/dihydroxyacetone kinase / FAD-AMP lyase (cyclizing): Tkfc (117704890).
- L-Arginine <=> Agmatine. L-Arginine <=> Agmatine + CO2 (R00566, EC 4.1.1.19). Catalysed by arginine decarboxylase: Azin2 (117709327).
- (S)-Malate <=> Pyruvate + CO2. (S)-Malate + NADP+ <=> Pyruvate + CO2 + NADPH + H+ (R00216, EC 1.1.1.40). Catalysed by malate dehydrogenase (oxaloacetate-decarboxylating)(NADP+): Me1 (117693420), Me3 (117694231).
- Sulfate <=> Adenylyl sulfate. ATP + Sulfate <=> Diphosphate + Adenylyl sulfate (R00529, EC 2.7.7.4). Catalysed by 3'-phosphoadenosine 5'-phosphosulfate synthase: Papss2 (117705925), Papss1 (117707104).
- Adenylyl sulfate <=> 3'-Phosphoadenylyl sulfate. ATP + Adenylyl sulfate <=> ADP + 3'-Phosphoadenylyl sulfate (R00509, EC 2.7.1.25). Catalysed by 3'-phosphoadenosine 5'-phosphosulfate synthase: Papss2, Papss1.
- 2,5-Dioxopentanoate <=> 2-Oxoglutarate. 2,5-Dioxopentanoate + NADP+ + H2O <=> 2-Oxoglutarate + NADPH + H+ (R00264, EC 1.2.1.3). Catalysed by aldehyde dehydrogenase (NAD+): Aldh2, Aldh1b1, Aldh3a2.
- Phenylpyruvate <=> L-Phenylalanine. L-Phenylalanine + 2-Oxoglutarate <=> Phenylpyruvate + L-Glutamate (R00694, EC 2.6.1.1, 2.6.1.5). Catalysed by tyrosine aminotransferase: Tat; aspartate aminotransferase, cytoplasmic: 117694632, Got1, Got1l1; aspartate aminotransferase, mitochondrial: Got2.
- alpha-D-Glucose 6-phosphate <=> D-Glucose 1-phosphate. D-Glucose 1-phosphate <=> alpha-D-Glucose 6-phosphate (R00959, EC 5.4.2.2). Catalysed by phosphoglucomutase: Pgm1; phosphoglucomutase / phosphopentomutase: Pgm2 (117713066).
- L-Glutamate 5-semialdehyde <=> L-Glutamate. L-Glutamate 5-semialdehyde + NADP+ + H2O <=> L-Glutamate + NADPH + H+ (R13148, EC 1.2.1.88). Catalysed by 1-pyrroline-5-carboxylate dehydrogenase: Aldh4a1 (117708892).
- D-Mannose 6-phosphate <=> 3-Deoxy-D-glycero-D-galacto-non-2-ulopyranosonate 9-phosphate. Phosphoenolpyruvate + D-Mannose 6-phosphate + H2O <=> 3-Deoxy-D-glycero-D-galacto-non-2-ulopyranosonate 9-phosphate + Orthophosphate (R11439, EC 2.5.1.132). Catalysed by sialic acid synthase: Nans.
- 3-Deoxy-D-glycero-D-galacto-non-2-ulopyranosonate <=> CMP-3-deoxy-D-glycero-D-galacto-non-2-ulopyranosonate. CTP + 3-Deoxy-D-glycero-D-galacto-non-2-ulopyranosonate <=> Diphosphate + CMP-3-deoxy-D-glycero-D-galacto-non-2-ulopyranosonate (R11441, EC 2.7.7.92). Catalysed by N-acylneuraminate/3-deoxy-D-glycero-D-galacto-nononate cytidylyltransferase: Cmas.
- UDP-glucuronate <=> UDP-D-xylose. UDP-glucuronate <=> UDP-D-xylose + CO2 (R01384, EC 4.1.1.35). Catalysed by UDP-glucuronate decarboxylase: Uxs1 (117722588).
- myo-Inositol <=> D-Glucuronate. myo-Inositol + Oxygen <=> D-Glucuronate + H2O (R01184, EC 1.13.99.1). Catalysed by inositol oxygenase: Miox (117718995).
- N-Acetyl-D-glucosamine <=> N-Acetyl-D-glucosamine 6-phosphate. ATP + N-Acetyl-D-glucosamine <=> ADP + N-Acetyl-D-glucosamine 6-phosphate (R01201, EC 2.7.1.59). Catalysed by N-acetylglucosamine kinase: Nagk (117715197).
- L-Ornithine <=> Putrescine. L-Ornithine <=> Putrescine + CO2 (R00670, EC 4.1.1.17). Catalysed by ornithine decarboxylase: 117709509, Odc1 (117717003).
- Lc3Cer <=> Paragloboside. UDP-D-galactose + Lc3Cer <=> UDP + Paragloboside (R05977, EC 2.4.1.275, 2.4.1.-). Catalysed by beta-1,4-galactosyltransferase 1: B4galt1; beta-1,4-galactosyltransferase 2: B4galt2; beta-1,4-galactosyltransferase 3: B4galt3; beta-1,4-galactosyltransferase 4: B4galt4 (117718186).
- Hexadecanoic acid <=> Palmitoyl-CoA. ATP + Hexadecanoic acid + CoA <=> AMP + Palmitoyl-CoA + Diphosphate (R01280, EC 6.2.1.3). Catalysed by long-chain-fatty-acid---CoA ligase: Acsl4 (117694344), Acsl3 (117705061), Acsl6 (117709937), Acsl5 (117719581), Acsl1 (117721592); long-chain-fatty-acid---CoA ligase: Acsbg1 (117699463), 117705484, Acsbg2 (117705485), Acsbg1 (143439225).
- Ubiquinone + NADH + H+ => Ubiquinol + NAD+. Ubiquinone + NADH + H+ + 4 H+ <=> Ubiquinol + NAD+ + 4 H+ (R11945, EC 7.1.1.2). Catalysed by NADH dehydrogenase (ubiquinone) Fe-S protein 1: Ndufs1 (117705025); NADH dehydrogenase (ubiquinone) Fe-S protein 2: Ndufs2 (117721511); NADH dehydrogenase (ubiquinone) Fe-S protein 3: Ndufs3 (117702838); NADH dehydrogenase (ubiquinone) Fe-S protein 7: Ndufs7 (117696448), Ndufs7 (143435855); NADH dehydrogenase (ubiquinone) Fe-S protein 8: Ndufs8 (117699164); NADH dehydrogenase (ubiquinone) flavoprotein 1: Ndufv1 (117717267); NADH dehydrogenase (ubiquinone) flavoprotein 2: Ndufv2 (117693334).
- Ubiquinone + Succinate <=> Ubiquinol + Fumarate (R13223, EC 1.3.5.1). Catalysed by succinate dehydrogenase (ubiquinone) flavoprotein subunit: Sdha; succinate dehydrogenase (ubiquinone) iron-sulfur subunit: Sdhb.
- D-Ribose 5-phosphate <=> 5-Phospho-alpha-D-ribose 1-diphosphate. ATP + D-Ribose 5-phosphate <=> AMP + 5-Phospho-alpha-D-ribose 1-diphosphate (R01049, EC 2.7.6.1). Catalysed by ribose-phosphate pyrophosphokinase: Prps2 (117694776), Prps1 (117694871), 117716933, Prps1l1 (117717134).
- (Glc)3 (GlcNAc)2 (Man)9 (PP-Dol)1 + Protein asparagine <=> Dolichyl diphosphate + (Glc)3 (GlcNAc)2 (Man)9 (Asn)1. Protein asparagine + G00008 <=> Dolichyl diphosphate + G00009 (R05976, EC 2.4.99.18). Catalysed by dolichyl-diphosphooligosaccharide---protein glycosyltransferase subunit 4: Ost4 (117716928); dolichyl-diphosphooligosaccharide---protein glycosyltransferase: Stt3b (117693303), Stt3a (117699123), Stt3a (143438960); dolichyl-diphosphooligosaccharide---protein glycosyltransferase subunit 1 (ribophorin I): Rpn1 (117715128); dolichyl-diphosphooligosaccharide---protein glycosyltransferase subunit 2 (ribophorin II): Rpn2 (117702915); dolichyl-diphosphooligosaccharide---protein glycosyltransferase subunit DAD1/OST2: Dad1 (117705366); dolichyl-diphosphooligosaccharide---protein glycosyltransferase subunit DDOST/WBP1: Ddost (117709332).
- ADP + Orthophosphate <=> ATP + H2O. ATP + H2O <=> ADP + Orthophosphate (R00086, EC 3.6.1.15, 3.6.1.5, 3.6.1.-). Catalysed by adenosinetriphosphatase: Entpd2 (117712019); apyrase: Entpd1 (117697720), Entpd8 (117711345), Entpd3 (117725069); nucleoside-triphosphatase: Ntpcr (117722862).
- Malonyl-[acyl-carrier protein] + Hexadecanoyl-[acp] <=> 3-Oxostearoyl-[acp]. Hexadecanoyl-[acp] + Malonyl-[acyl-carrier protein] <=> 3-Oxostearoyl-[acp] + Acyl-carrier protein + CO2 (R07762, EC 2.3.1.179, 2.3.1.199). Catalysed by 3-oxoacyl-[acyl-carrier-protein] synthase II: Oxsm; elongation of very long chain fatty acids protein 6: Elovl6 (117706867).
- Octanoyl-[acp] <=> Octanoic acid. Octanoyl-[acp] + H2O <=> Acyl-carrier protein + Octanoic acid (R08157, EC 3.1.2.21). Catalysed by medium-chain acyl-[acyl-carrier-protein] hydrolase: Olah.
- Decanoyl-[acp] <=> Decanoic acid. Decanoyl-[acp] + H2O <=> Acyl-carrier protein + Decanoic acid (R08158, EC 3.1.2.21). Catalysed by medium-chain acyl-[acyl-carrier-protein] hydrolase: Olah.
- Tetradecanoyl-[acp] <=> Tetradecanoic acid. Tetradecanoyl-[acp] + H2O <=> Acyl-carrier protein + Tetradecanoic acid (R08159, EC 3.1.2.14). Catalysed by fatty acid synthase, animal type: Fasn.
- Hexadecanoyl-[acp] <=> Hexadecanoic acid. Hexadecanoyl-[acp] + H2O <=> Acyl-carrier protein + Hexadecanoic acid (R01706, EC 2.3.1.85). Catalysed by fatty acid synthase, animal type: Fasn.
- Hexadecanoic acid <=> Palmitoyl-CoA. Palmitoyl-CoA + H2O <=> CoA + Hexadecanoic acid (R01274, EC 3.1.2.2, 3.1.2.22). Catalysed by acyl-coenzyme A thioesterase 1/2/4: 143436987, 143436990, Acot4 (143436992), 143436994, 143436995; palmitoyl-protein thioesterase: 117708366, Ppt2 (117724841); acyl-coenzyme A thioesterase 7: Acot7 (117709257).
- Palmitoyl-CoA + Retinol <=> CoA + Retinyl palmitate (R02367, EC 2.3.1.76). Catalysed by diacylglycerol O-acyltransferase 1: Dgat1; diacylglycerol O-acyltransferase 2-like protein 4: Awat2 (117695232).
- Retinol <=> Retinal. Retinol + NAD+ <=> Retinal + NADH + H+ (R02124, EC 1.1.1.1, 1.1.1.105). Catalysed by S-(hydroxymethyl)glutathione dehydrogenase / alcohol dehydrogenase: 117707293; retinol dehydrogenase / 3alpha-hydroxysteroid dehydrogenase: Dhrs9; 17beta-estradiol 17-dehydrogenase / all-trans-retinol dehydrogenase (NAD+) / 3alpha(17beta)-hydroxysteroid dehydrogenase (NAD+): 117696662, 143436343; alcohol dehydrogenase 1/7: Adh7 (117706919), 117707710; alcohol dehydrogenase 6: 117707512; alcohol dehydrogenase 4: 117707173; all-trans-retinol dehydrogenase (NAD+): 117698699, 143438573; dehydrogenase/reductase SDR family member 7C: Dhrs7c (117711264).
- Retinal <=> beta-Carotene. beta-Carotene + Oxygen <=> 2 Retinal (R00032, EC 1.13.11.63). Catalysed by beta-carotene 15,15'-dioxygenase: Bco1 (117723255).
- Retinal <=> Retinoate. Retinal + NAD+ + H2O <=> Retinoate + NADH + H+ (R02123, EC 1.2.1.36). Catalysed by retinal dehydrogenase: 117696557, 117711703, Aldh1a3 (117717330), Aldh1a2 (143439740).
- Retinoate <=> all-trans-4-Hydroxyretinoic acid. Retinoate + [Reduced NADPH---hemoprotein reductase] + Oxygen <=> all-trans-4-Hydroxyretinoic acid + [Oxidized NADPH---hemoprotein reductase] + H2O (R08392, EC 1.14.14.1, 1.14.14.-). Catalysed by cytochrome P450 family 1 subfamily A1: 117698968; cytochrome P450 family 1 subfamily A2: 117698970, Cyp1a2; cytochrome P450 family 2 subfamily A: 117714965, 117724823; cytochrome P450 family 2 subfamily B: 117710642, 117710646, 117714125; cytochrome P450 family 2 subfamily C: 117695924, 117704125, 117704160, 117707817, 117707833, 117710720, 117710944, 117711779, 117712125, 117714049, 117714760, 117715357; cytochrome P450 family 2 subfamily S1: 117710636; cytochrome P450 family 2 subfamily W1: Cyp2w1 (143438018); cytochrome P450 family 26 subfamily A: Cyp26a1 (117715379); cytochrome P450 family 26 subfamily B: Cyp26b1 (117715307); cytochrome P450 family 26 subfamily C: Cyp26c1 (117695847).
- Retinal <=> Retinoate. Retinal + Oxygen + H2O <=> Retinoate + Hydrogen peroxide (R02125, EC 1.2.3.1). Catalysed by aldehyde oxidase: 117705354, 117705706, 117705708, 117706200.
- Links Retinol and Retinyl ester. Acyl-CoA + Retinol <=> CoA + Retinyl ester (R02366, EC 2.3.1.76). Catalysed by diacylglycerol O-acyltransferase 1: Dgat1; diacylglycerol O-acyltransferase 2-like protein 4: Awat2.
- Links Retinyl ester and 11-cis-Retinol. Retinyl ester + H2O <=> 11-cis-Retinol + Fatty acid (R08388, EC 3.1.1.64). Catalysed by retinoid isomerohydrolase / lutein isomerase: Rpe65 (117707619).
- 11-cis-Retinol <=> 11-cis-Retinyl palmitate. Palmitoyl-CoA + 11-cis-Retinol <=> CoA + 11-cis-Retinyl palmitate (R08381, EC 2.3.1.76). Catalysed by diacylglycerol O-acyltransferase 1: Dgat1.
- 11-cis-Retinol <=> 11-cis-Retinyl palmitate. Palmitoylphosphatidylcholine + 11-cis-Retinol <=> 11-cis-Retinyl palmitate + 2-Acyl-sn-glycero-3-phosphocholine (R08389, EC 2.3.1.135). Catalysed by phosphatidylcholine-retinol O-acyltransferase: Lrat (117707109).
- Retinol <=> Retinal. Retinol + NADP+ <=> Retinal + NADPH + H+ (R08379, EC 1.1.1.300, 1.1.1.-). Catalysed by short-chain dehydrogenase/reductase 3: Dhrs3 (117709140); dehydrogenase/reductase SDR family member 4: 117706355; retinol dehydrogenase 8: Rdh8 (117714128); retinol dehydrogenase 10: Rdh10 (143438608); retinol dehydrogenase 11: Rdh11 (117697320), Rdh11 (143437056); retinol dehydrogenase 12: Rdh12 (117697435), Rdh12 (143437054); retinol dehydrogenase 13: Rdh13 (117701086), Rdh13 (143440848).
- Links Retinol and Retinyl ester. Phosphatidylcholine + Retinol <=> 2-Acyl-sn-glycero-3-phosphocholine + Retinyl ester (R08387, EC 2.3.1.135). Catalysed by phosphatidylcholine-retinol O-acyltransferase: Lrat.
- CoA <=> Acyl-carrier protein. CoA + Apo-[acyl-carrier protein] <=> Adenosine 3',5'-bisphosphate + Acyl-carrier protein (R01625, EC 2.7.8.-). Catalysed by 4'-phosphopantetheinyl transferase: Aasdhppt (143439714).
- Pantetheine 4'-phosphate <=> Dephospho-CoA. Dephospho-CoA + H2O <=> Pantetheine 4'-phosphate + AMP (R03036, EC 3.6.1.9). Catalysed by ectonucleotide pyrophosphatase/phosphodiesterase family member 1/3: Enpp3 (117701057), Enpp1 (117701148), Enpp3 (143440999), Enpp1 (143441001).
- Acetyl-CoA <=> Malonyl-CoA. Malonyl-CoA <=> Acetyl-CoA + CO2 (R00233, EC 4.1.1.9). Catalysed by malonyl-CoA decarboxylase: Mlycd (117723417).
- Malonyl-CoA <=> Very-long-chain 3-oxoacyl-CoA. Very-long-chain acyl-CoA + Malonyl-CoA <=> Very-long-chain 3-oxoacyl-CoA + CO2 + CoA (R10825, EC 2.3.1.199). Catalysed by elongation of very long chain fatty acids protein 6: Elovl6; elongation of very long chain fatty acids protein 2: Elovl2 (117714168); elongation of very long chain fatty acids protein 5: Elovl5 (117712879); elongation of very long chain fatty acids protein 1: Elovl1 (117708454); elongation of very long chain fatty acids protein 3: Elovl3 (117695747); elongation of very long chain fatty acids protein 4: Elovl4 (117725034); elongation of very long chain fatty acids protein 7: Elovl7 (117724034).
- Acetoacetyl-CoA <=> Acetoacetate. Succinyl-CoA + Acetoacetate <=> Succinate + Acetoacetyl-CoA (R00410, EC 2.8.3.5). Catalysed by 3-oxoacid CoA-transferase: 117708346, 117709040, Oxct1 (117723784).
- Acetoacetyl-CoA <=> Acetoacetate. ATP + Acetoacetate + CoA <=> AMP + Diphosphate + Acetoacetyl-CoA (R01357, EC 6.2.1.16). Catalysed by acetoacetyl-CoA synthetase: Aacs (117698215), Aacs (143437818).
- Cholesterol <=> Cholesterol sulfate. Cholesterol + 3'-Phosphoadenylyl sulfate <=> Cholesterol sulfate + Adenosine 3',5'-bisphosphate (R08977, EC 2.8.2.2). Catalysed by alcohol sulfotransferase: Sult2b1 (117712593).
- 3alpha,7alpha-Dihydroxy-5beta-cholestane <=> 3alpha,7alpha,12alpha-Trihydroxy-5beta-cholestane. 3alpha,7alpha-Dihydroxy-5beta-cholestane + [Reduced NADPH---hemoprotein reductase] + Oxygen <=> 3alpha,7alpha,12alpha-Trihydroxy-5beta-cholestane + [Oxidized NADPH---hemoprotein reductase] + H2O (R07204, EC 1.14.14.139). Catalysed by sterol 12-alpha-hydroxylase: Cyp8b1.
- Chenodeoxycholoyl-CoA <=> Chenodeoxycholate. Chenodeoxycholoyl-CoA + AMP + Diphosphate <=> Chenodeoxycholate + CoA + ATP (R08743, EC 6.2.1.7). Catalysed by solute carrier family 27 (fatty acid transporter), member 5: Slc27a5.
- Episterol <=> 5,7,24(28)-Ergostatrienol. Episterol + 2 Ferrocytochrome b5 + Oxygen + 2 H+ <=> 5,7,24(28)-Ergostatrienol + 2 Ferricytochrome b5 + 2 H2O (R07505). Catalysed by Delta7-sterol 5-desaturase: Sc5d.
- 24-Methylenecholesterol <=> 24-epi-Campesterol. 24-Methylenecholesterol + NADPH + H+ <=> 24-epi-Campesterol + NADP+ (R11096, EC 1.3.1.-). Catalysed by Delta24-sterol reductase: Dhcr24.
- beta-Alanine <=> beta-Alanyl-L-lysine. ATP + L-Lysine + beta-Alanine <=> ADP + Orthophosphate + beta-Alanyl-L-lysine (R00910, EC 6.3.2.11). Catalysed by carnosine synthase: Carns1 (117713991).
- beta-Alanine <=> Carnosine. ATP + L-Histidine + beta-Alanine <=> ADP + Orthophosphate + Carnosine (R01164, EC 6.3.2.11). Catalysed by carnosine synthase: Carns1.
- Carnosine <=> beta-Alanyl-N(pi)-methyl-L-histidine. S-Adenosyl-L-methionine + Carnosine <=> S-Adenosyl-L-homocysteine + beta-Alanyl-N(pi)-methyl-L-histidine (R02144, EC 2.1.1.22). Catalysed by carnosine N-methyltransferase: Carnmt1 (117723073).
- beta-Alanine <=> Carnosine. Carnosine + H2O <=> beta-Alanine + L-Histidine (R01166, EC 3.4.13.18, 3.4.13.20). Catalysed by beta-Ala-His dipeptidase: Cndp1 (117720154); cytosolic nonspecific dipeptidase: Cndp2 (117719866).
- beta-Alanine + N(pi)-Methyl-L-histidine <=> beta-Alanyl-N(pi)-methyl-L-histidine. ATP + N(pi)-Methyl-L-histidine + beta-Alanine <=> ADP + Orthophosphate + beta-Alanyl-N(pi)-methyl-L-histidine (R03286, EC 6.3.2.11). Catalysed by carnosine synthase: Carns1.
- beta-Alanine + N(pi)-Methyl-L-histidine <=> beta-Alanyl-N(pi)-methyl-L-histidine. beta-Alanyl-N(pi)-methyl-L-histidine + H2O <=> beta-Alanine + N(pi)-Methyl-L-histidine (R03288, EC 3.4.13.20). Catalysed by beta-Ala-His dipeptidase: Cndp1.
- 3-Oxopropanoate <=> beta-Alanine. beta-Alanine + 2-Oxoglutarate <=> 3-Oxopropanoate + L-Glutamate (R00908, EC 2.6.1.19). Catalysed by 4-aminobutyrate aminotransferase / (S)-3-amino-2-methylpropionate transaminase: Abat.
- Propanoyl-CoA <=> (S)-Methylmalonyl-CoA. (S)-Methylmalonyl-CoA <=> Propanoyl-CoA + CO2 (R00923, EC 4.1.1.-). Catalysed by ethylmalonyl-CoA/methylmalonyl-CoA decarboxylase: Echdc1 (117701177), Echdc1 (143440976).
- Methylmalonate <=> (R)-Methylmalonyl-CoA. Methylmalonate + CoA + ATP <=> (R)-Methylmalonyl-CoA + AMP + Diphosphate (R03383, EC 6.2.1.-). Catalysed by malonyl-CoA/methylmalonyl-CoA synthetase: Acsf3 (117723499).
- Propanoyl-CoA <=> 2-Methylacetoacetyl-CoA. Propanoyl-CoA + Acetyl-CoA <=> CoA + 2-Methylacetoacetyl-CoA (R00927, EC 2.3.1.16). Catalysed by acetyl-CoA acyltransferase 2: Acaa2; acetyl-CoA acyltransferase: Hadhb; acetyl-CoA acyltransferase 1: 117693387, Acaa1.
- Propanoyl-CoA <=> Enzyme N6-(S-propyldihydrolipoyl)lysine. Propanoyl-CoA + Enzyme N6-(dihydrolipoyl)lysine <=> CoA + Enzyme N6-(S-propyldihydrolipoyl)lysine (R10998, EC 2.3.1.168). Catalysed by 2-oxoisovalerate dehydrogenase E2 component (dihydrolipoyl transacylase): Dbt.
- 2,5-Dichloro-4-oxohex-2-enedioate <=> 2,5-Dichloro-carboxymethylenebut-2-en-4-olide. 2,5-Dichloro-carboxymethylenebut-2-en-4-olide + H2O <=> 2,5-Dichloro-4-oxohex-2-enedioate (R06835, EC 3.1.1.45). Catalysed by carboxymethylenebutenolidase: Cmbl (117723930).
- L-Glutamate <=> L-Glutamine. L-Glutamine + H2O <=> L-Glutamate + Ammonia (R00256, EC 3.5.1.2, 6.3.5.5). Catalysed by glutaminase: Gls2 (117696352), Gls (117705852), Gls2 (143436349); carbamoyl-phosphate synthase / aspartate carbamoyltransferase / dihydroorotase: Cad.
- 2-Oxoglutaramate <=> 2-Oxoglutarate. 2-Oxoglutaramate + H2O <=> 2-Oxoglutarate + Ammonia (R00269, EC 3.5.1.3). Catalysed by omega-amidase: Nit2 (117718243).
- L-Glutamate <=> (S)-1-Pyrroline-5-carboxylate. (S)-1-Pyrroline-5-carboxylate + NAD+ + 2 H2O <=> L-Glutamate + NADH + H+ (R00707, EC 1.2.1.88). Catalysed by 1-pyrroline-5-carboxylate dehydrogenase: Aldh4a1.
- 2-Oxoglutarate <=> L-Glutamate. L-Glutamate + NAD+ + H2O <=> 2-Oxoglutarate + Ammonia + NADH + H+ (R00243, EC 1.4.1.3). Catalysed by glutamate dehydrogenase (NAD(P)+): Glud1.
- Glycine + 2-Oxoglutarate <=> Glyoxylate + L-Glutamate. Glycine + H2O + Oxygen <=> Glyoxylate + Ammonia + Hydrogen peroxide (R00366, EC 1.4.3.3). Catalysed by D-amino-acid oxidase: Dao (117698011), Dao (143437585).
- Glyoxylate <=> Glycolate. Glycolate + NADP+ <=> Glyoxylate + NADPH + H+ (R00465, EC 1.1.1.79). Catalysed by glyoxylate/hydroxypyruvate reductase: Grhpr.
- Glyoxylate <=> (4R)-4-Hydroxy-2-oxoglutarate. (4R)-4-Hydroxy-2-oxoglutarate <=> Pyruvate + Glyoxylate (R00471, EC 4.1.3.16). Catalysed by 4-hydroxy-2-oxoglutarate aldolase: Hoga1 (117715996).
- (4R)-4-Hydroxy-2-oxoglutarate <=> L-erythro-4-Hydroxyglutamate. L-erythro-4-Hydroxyglutamate + 2-Oxoglutarate <=> (4R)-4-Hydroxy-2-oxoglutarate + L-Glutamate (R05052, EC 2.6.1.1). Catalysed by aspartate aminotransferase, cytoplasmic: 117694632, Got1, Got1l1; aspartate aminotransferase, mitochondrial: Got2.
- L-erythro-4-Hydroxyglutamate <=> L-1-Pyrroline-3-hydroxy-5-carboxylate. L-1-Pyrroline-3-hydroxy-5-carboxylate + NAD+ + 2 H2O <=> L-erythro-4-Hydroxyglutamate + NADH + H+ (R04444, EC 1.2.1.88). Catalysed by 1-pyrroline-5-carboxylate dehydrogenase: Aldh4a1.
- L-erythro-4-Hydroxyglutamate <=> L-1-Pyrroline-3-hydroxy-5-carboxylate. L-1-Pyrroline-3-hydroxy-5-carboxylate + NADP+ + 2 H2O <=> L-erythro-4-Hydroxyglutamate + NADPH + H+ (R04445, EC 1.2.1.88). Catalysed by 1-pyrroline-5-carboxylate dehydrogenase: Aldh4a1.
- L-erythro-4-Hydroxyglutamate <=> L-4-Hydroxyglutamate semialdehyde. L-erythro-4-Hydroxyglutamate + NADH + H+ <=> L-4-Hydroxyglutamate semialdehyde + NAD+ + H2O (R05051, EC 1.2.1.88). Catalysed by 1-pyrroline-5-carboxylate dehydrogenase: Aldh4a1.
- L-Serine + Glyoxylate <=> Glycine + Hydroxypyruvate. L-Serine + Pyruvate <=> Hydroxypyruvate + L-Alanine (R00585, EC 2.6.1.51). Catalysed by alanine-glyoxylate transaminase / serine-glyoxylate transaminase / serine-pyruvate transaminase: Agxt.
- Pyridoxine <=> Pyridoxine phosphate. ATP + Pyridoxine <=> ADP + Pyridoxine phosphate (R01909, EC 2.7.1.35). Catalysed by pyridoxine kinase: 117701611, Pdxk (117724398), 117724891.
- Pyridoxine <=> Pyridoxine phosphate. Pyridoxine + Orthophosphate <=> Pyridoxine phosphate + H2O (R01911, EC 3.1.3.74). Catalysed by pyridoxal phosphatase: Pdxp (117718853); pyridoxal phosphate phosphatase PHOSPHO2: Phospho2 (117704549).
- Hydroxypyruvate <=> 2-Hydroxy-3-oxopropanoate (R01394, EC 5.3.1.22). Catalysed by hydroxypyruvate isomerase: Hyi (117709550).
- Glycine <=> L-2-Amino-3-oxobutanoic acid. Acetyl-CoA + Glycine <=> CoA + L-2-Amino-3-oxobutanoic acid (R00371, EC 2.3.1.29). Catalysed by glycine C-acetyltransferase: Gcat (117719388).
- Glycine <=> L-Threonine. L-Threonine <=> Glycine + Acetaldehyde (R00751, EC 4.1.2.48). Catalysed by threonine aldolase: 117710992.
- L-Threonine <=> L-2-Amino-3-oxobutanoic acid. L-Threonine + NAD+ <=> L-2-Amino-3-oxobutanoic acid + NADH + H+ (R01465, EC 1.1.1.103). Catalysed by threonine 3-dehydrogenase: 117705530.
